A KEGG organism pathway
Organism: Lentilactobacillus laojiaonis (Prokaryotes > Bacteria > Bacilli > Lentilactobacillus)
Derived from the reference map by orthology, which does not show that the pathway is active here.
Only part of this genome's gene assignments is listed here.

## Reaction sequence 1
1) D-Fructose 6-phosphate => D-Glucosamine 6-phosphate. L-Glutamine + D-Fructose 6-phosphate <=> L-Glutamate + D-Glucosamine 6-phosphate (R00768, EC 2.6.1.16). Catalysed by glutamine---fructose-6-phosphate transaminase (isomerizing): glmS (LHL71_04415).
2) D-Glucosamine 6-phosphate => alpha-D-Glucosamine 1-phosphate. alpha-D-Glucosamine 1-phosphate <=> D-Glucosamine 6-phosphate (R02060, EC 5.4.2.10). Catalysed by phosphoglucosamine mutase: glmM (LHL71_04420).
3) alpha-D-Glucosamine 1-phosphate => N-Acetyl-alpha-D-glucosamine 1-phosphate. Acetyl-CoA + alpha-D-Glucosamine 1-phosphate <=> CoA + N-Acetyl-alpha-D-glucosamine 1-phosphate (R05332, EC 2.3.1.157). Catalysed by bifunctional UDP-N-acetylglucosamine pyrophosphorylase / glucosamine-1-phosphate N-acetyltransferase: glmU (LHL71_05230).
4) N-Acetyl-alpha-D-glucosamine 1-phosphate => UDP-N-acetyl-alpha-D-glucosamine. UTP + N-Acetyl-alpha-D-glucosamine 1-phosphate <=> Diphosphate + UDP-N-acetyl-alpha-D-glucosamine (R00416, EC 2.7.7.23). Catalysed by bifunctional UDP-N-acetylglucosamine pyrophosphorylase / glucosamine-1-phosphate N-acetyltransferase: glmU.
5) UDP-N-acetyl-alpha-D-glucosamine => UDP-N-acetyl-3-(1-carboxyvinyl)-D-glucosamine. Phosphoenolpyruvate + UDP-N-acetyl-alpha-D-glucosamine <=> UDP-N-acetyl-3-(1-carboxyvinyl)-D-glucosamine + Orthophosphate (R00660, EC 2.5.1.7). Catalysed by UDP-N-acetylglucosamine 1-carboxyvinyltransferase: LHL71_05195.
6) UDP-N-acetyl-3-(1-carboxyvinyl)-D-glucosamine => UDP-N-acetylmuramate. UDP-N-acetylmuramate + NAD+ <=> UDP-N-acetyl-3-(1-carboxyvinyl)-D-glucosamine + NADH + H+ (R03191, EC 1.3.1.98). Catalysed by UDP-N-acetylmuramate dehydrogenase: murB (LHL71_04445). Alternatively: UDP-N-acetylmuramate + NADP+ <=> UDP-N-acetyl-3-(1-carboxyvinyl)-D-glucosamine + NADPH + H+ (R03192, EC 1.3.1.98). Catalysed by UDP-N-acetylmuramate dehydrogenase: murB.

## Reaction sequence 2
1) alpha-D-Glucose => alpha-D-Glucose 6-phosphate. ATP + alpha-D-Glucose <=> ADP + alpha-D-Glucose 6-phosphate (R01786, EC 2.7.1.2). Catalysed by glucokinase: LHL71_02635.
2) alpha-D-Glucose 6-phosphate => D-Glucose 1-phosphate. D-Glucose 1-phosphate <=> alpha-D-Glucose 6-phosphate (R00959, EC 5.4.2.2). Catalysed by phosphoglucomutase: LHL71_00420.
3) D-Glucose 1-phosphate => UDP-glucose. UTP + D-Glucose 1-phosphate <=> Diphosphate + UDP-glucose (R00289, EC 2.7.7.9). Catalysed by UTP--glucose-1-phosphate uridylyltransferase: galU (LHL71_04570).

## Further reactions
* D-Fructose 6-phosphate <=> D-Mannose 6-phosphate. D-Mannose 6-phosphate <=> D-Fructose 6-phosphate (R00772, EC 5.3.1.8). Catalysed by mannose-6-phosphate isomerase: manA (LHL71_05915).
* UDP-N-acetyl-alpha-D-glucosamine <=> UDP-N-acetyl-D-mannosamine (R00420, EC 5.1.3.14). Catalysed by UDP-N-acetylglucosamine 2-epimerase (non-hydrolysing): wecB (LHL71_01495).
* UDP-glucose <=> UDP-alpha-D-galactose (R00291, EC 5.1.3.2). Catalysed by UDP-glucose 4-epimerase: galE (LHL71_05475).
* alpha-D-Glucose 6-phosphate <=> D-Fructose 6-phosphate (R13199, EC 5.3.1.9). Catalysed by glucose-6-phosphate isomerase: LHL71_04310.
* D-Fructose => D-Fructose 6-phosphate. ATP + D-Fructose <=> ADP + D-Fructose 6-phosphate (R00760, EC 2.7.1.4). Catalysed by fructokinase: LHL71_03010.

This pathway is Biosynthesis of nucleotide sugars - Lentilactobacillus laojiaonis.
KEGG pathway llao01250
Class: Pathway map

## Modules complete in this genome
* UDP-Glc biosynthesis, Glc => UDP-Glc (M00549)
* UDP-GlcNAc biosynthesis, prokaryotes, Fru-6P => UDP-GlcNAc (M00909)
* UDP-MurNAc biosynthesis, Fru-6P => UDP-MurNAc (M00995)
